# Valine, leucine and isoleucine biosynthesis - Listeria monocytogenes 6179 (serotype 1/2a)
KEGG pathway lmoq00290
Organism: Listeria monocytogenes 6179 (serotype 1/2a) (Prokaryotes > Bacteria > Bacilli > Listeria)
The steps and any description are KEGG's general ones. This genome's genes are matched to them by orthology.
Class: Metabolism > Amino acid metabolism

Valine/isoleucine biosynthesis, pyruvate => valine / 2-oxobutanoate => isoleucine (module M00019, complete in this genome):
1) Pyruvate => (S)-2-Acetolactate. (S)-2-Acetolactate + CO2 <=> 2 Pyruvate (R00226, EC 2.2.1.6). Catalysed by acetolactate synthase I/II/III large subunit: ilvB (LM6179_02753), alsS (LM6179_02776); acetolactate synthase I/III small subunit: ilvN (LM6179_02754).
2) (S)-2-Acetolactate <=> 3-Hydroxy-3-methyl-2-oxobutanoic acid (R05071, EC 1.1.1.86). Catalysed by ketol-acid reductoisomerase: ilvC (LM6179_02755).
3) 3-Hydroxy-3-methyl-2-oxobutanoic acid <=> (R)-2,3-Dihydroxy-3-methylbutanoate. (R)-2,3-Dihydroxy-3-methylbutanoate + NADP+ <=> 3-Hydroxy-3-methyl-2-oxobutanoic acid + NADPH + H+ (R04440, EC 1.1.1.86). Catalysed by ketol-acid reductoisomerase: ilvC.
  Alternative to steps 2-3: (S)-2-Acetolactate => (R)-2,3-Dihydroxy-3-methylbutanoate. (R)-2,3-Dihydroxy-3-methylbutanoate + NADP+ <=> (S)-2-Acetolactate + NADPH + H+ (R04439, EC 1.1.1.86). Catalysed by ketol-acid reductoisomerase: ilvC.
4) (R)-2,3-Dihydroxy-3-methylbutanoate => 3-Methyl-2-oxobutanoic acid. (R)-2,3-Dihydroxy-3-methylbutanoate <=> 3-Methyl-2-oxobutanoic acid + H2O (R04441, EC 4.2.1.9). Catalysed by dihydroxy-acid dehydratase: ilvD (LM6179_02752).
5) 3-Methyl-2-oxobutanoic acid => L-Valine. L-Valine + 2-Oxoglutarate <=> 3-Methyl-2-oxobutanoic acid + L-Glutamate (R01214, EC 2.6.1.42). Catalysed by branched-chain amino acid aminotransferase: LM6179_01295.
6) New starting compound: 2-Oxobutanoate => (S)-2-Aceto-2-hydroxybutanoate. Pyruvate + 2-Oxobutanoate <=> (S)-2-Aceto-2-hydroxybutanoate + CO2 (R08648, EC 2.2.1.6). Catalysed by acetolactate synthase I/II/III large subunit: ilvB, alsS; acetolactate synthase I/III small subunit: ilvN.
7) (S)-2-Aceto-2-hydroxybutanoate <=> (R)-3-Hydroxy-3-methyl-2-oxopentanoate (R05069, EC 1.1.1.86). Catalysed by ketol-acid reductoisomerase: ilvC.
8) (R)-3-Hydroxy-3-methyl-2-oxopentanoate <=> (R)-2,3-Dihydroxy-3-methylpentanoate. (R)-2,3-Dihydroxy-3-methylpentanoate + NADP+ <=> (R)-3-Hydroxy-3-methyl-2-oxopentanoate + NADPH + H+ (R05068, EC 1.1.1.86). Catalysed by ketol-acid reductoisomerase: ilvC.
9) (R)-2,3-Dihydroxy-3-methylpentanoate => (S)-3-Methyl-2-oxopentanoic acid. (R)-2,3-Dihydroxy-3-methylpentanoate <=> (S)-3-Methyl-2-oxopentanoic acid + H2O (R05070, EC 4.2.1.9). Catalysed by dihydroxy-acid dehydratase: ilvD.
10) (S)-3-Methyl-2-oxopentanoic acid => L-Isoleucine. L-Isoleucine + 2-Oxoglutarate <=> (S)-3-Methyl-2-oxopentanoic acid + L-Glutamate (R02199, EC 2.6.1.42). Catalysed by branched-chain amino acid aminotransferase: LM6179_01295.

Leucine biosynthesis, 2-oxoisovalerate => 2-oxoisocaproate (module M00432, complete in this genome):
1) 3-Methyl-2-oxobutanoic acid + Acetyl-CoA => alpha-Isopropylmalate. alpha-Isopropylmalate + CoA <=> Acetyl-CoA + 3-Methyl-2-oxobutanoic acid + H2O (R01213, EC 2.3.3.13). Catalysed by 2-isopropylmalate synthase: LM6179_02756.
2) alpha-Isopropylmalate <=> (2R,3S)-3-Isopropylmalate. alpha-Isopropylmalate <=> 2-Isopropylmaleate + H2O (R03968, EC 4.2.1.33). Catalysed by 3-isopropylmalate/(R)-2-methylmalate dehydratase large subunit: leuC (LM6179_02758); 3-isopropylmalate/(R)-2-methylmalate dehydratase small subunit: leuD (LM6179_02759). Then: (2R,3S)-3-Isopropylmalate <=> 2-Isopropylmaleate + H2O (R04001, EC 4.2.1.33). Catalysed by 3-isopropylmalate/(R)-2-methylmalate dehydratase large subunit: leuC; 3-isopropylmalate/(R)-2-methylmalate dehydratase small subunit: leuD.
3) (2R,3S)-3-Isopropylmalate => 4-Methyl-2-oxopentanoate. (2R,3S)-3-Isopropylmalate + NAD+ <=> (2S)-2-Isopropyl-3-oxosuccinate + NADH + H+ (R04426, EC 1.1.1.85). Catalysed by 3-isopropylmalate dehydrogenase: leuB (LM6179_02757). Then: 4-Methyl-2-oxopentanoate + CO2 <=> (2S)-2-Isopropyl-3-oxosuccinate (R01652). Non-enzymatic.

Isoleucine biosynthesis, pyruvate => 2-oxobutanoate (module M00535, partly present):
1) Pyruvate => (R)-2-Methylmalate. Reaction R07399. No gene is listed for this step.
2) (R)-2-Methylmalate => 2-Methylmaleate. (R)-2-Methylmalate <=> 2-Methylmaleate + H2O (R03896, EC 4.2.1.35). Catalysed by 3-isopropylmalate/(R)-2-methylmalate dehydratase large subunit: leuC; 3-isopropylmalate/(R)-2-methylmalate dehydratase small subunit: leuD.
3) 2-Methylmaleate => D-erythro-3-Methylmalate. 2-Methylmaleate + H2O <=> D-erythro-3-Methylmalate (R03898, EC 4.2.1.35). Catalysed by 3-isopropylmalate/(R)-2-methylmalate dehydratase large subunit: leuC; 3-isopropylmalate/(R)-2-methylmalate dehydratase small subunit: leuD.
4) D-erythro-3-Methylmalate => 2-Oxobutanoate. 2-Oxobutanoate + CO2 + NADH + H+ <=> D-erythro-3-Methylmalate + NAD+ (R00994, EC 1.1.1.85). Catalysed by 3-isopropylmalate dehydrogenase: leuB.

Further reactions:
  L-Threonine => 2-Oxobutanoate. L-Threonine <=> 2-Oxobutanoate + Ammonia (R00996, EC 4.3.1.19). Catalysed by threonine dehydratase: ilvA (LM6179_02760).
  L-Leucine <=> 4-Methyl-2-oxopentanoate. L-Leucine + 2-Oxoglutarate <=> 4-Methyl-2-oxopentanoate + L-Glutamate (R01090, EC 2.6.1.42). Catalysed by branched-chain amino acid aminotransferase: LM6179_01295.

Modules complete in this genome:
  Valine/isoleucine biosynthesis, pyruvate => valine / 2-oxobutanoate => isoleucine (M00019)
  Isoleucine biosynthesis, threonine => 2-oxobutanoate => isoleucine (M00570)
  Leucine biosynthesis, 2-oxoisovalerate => 2-oxoisocaproate (M00432)
